Metabolic pathways - Tenacibaculum jejuense (part 4 of 7)
KEGG pathway tje01100
Organism: Tenacibaculum jejuense (Prokaryotes > Bacteria > Bacteroidota > Tenacibaculum)
Derived from the reference map by orthology, which does not show that the pathway is active here.

Menaquinone biosynthesis, chorismate (+ polyprenyl-PP) => menaquinol (module M00116, partly present)
Step 4: (1R,6R)-6-Hydroxy-2-succinylcyclohexa-2,4-diene-1-carboxylate <=> 2-Succinylbenzoate. 2-Succinylbenzoate + H2O <=> (1R,6R)-6-Hydroxy-2-succinylcyclohexa-2,4-diene-1-carboxylate (R04031, EC 4.2.1.113). Catalysed by o-succinylbenzoate synthase: menC (TJEJU_1355).
Step 5: 2-Succinylbenzoate <=> 2-Succinylbenzoyl-CoA. ATP + 2-Succinylbenzoate + CoA <=> AMP + Diphosphate + 2-Succinylbenzoyl-CoA (R04030, EC 6.2.1.26). Catalysed by o-succinylbenzoate---CoA ligase: menE (TJEJU_1357).
Step 6: 2-Succinylbenzoyl-CoA <=> 1,4-Dihydroxy-2-naphthoyl-CoA. 2-Succinylbenzoyl-CoA <=> 1,4-Dihydroxy-2-naphthoyl-CoA + H2O (R07263, EC 4.1.3.36). Catalysed by naphthoate synthase: menB (TJEJU_3313).
Step 7: 1,4-Dihydroxy-2-naphthoyl-CoA <=> 1,4-Dihydroxy-2-naphthoate. 1,4-Dihydroxy-2-naphthoyl-CoA + H2O <=> 1,4-Dihydroxy-2-naphthoate + CoA (R07262, EC 3.1.2.28). Catalysed by 1,4-dihydroxy-2-naphthoyl-CoA hydrolase: TJEJU_3250.
Step 8: 1,4-Dihydroxy-2-naphthoate + all-trans-Polyprenyl diphosphate <=> Demethylmenaquinol. all-trans-Polyprenyl diphosphate + 1,4-Dihydroxy-2-naphthoate <=> Demethylmenaquinol + Diphosphate + CO2 (R10757, EC 2.5.1.74). Catalysed by 1,4-dihydroxy-2-naphthoate polyprenyltransferase: menA (TJEJU_1352).
Step 9: Demethylmenaquinol <=> Menaquinol. Demethylmenaquinol + S-Adenosyl-L-methionine <=> Menaquinol + S-Adenosyl-L-homocysteine (R09736, EC 2.1.1.163). Catalysed by demethylmenaquinone methyltransferase / 2-methoxy-6-polyprenyl-1,4-benzoquinol methylase: ubiE (TJEJU_1019).

Pimeloyl-ACP biosynthesis, BioC-BioH pathway, malonyl-ACP => pimeloyl-ACP (module M00572, partly present)
Step 1: Malonyl-[acyl-carrier protein] <=> Malonyl-[acp] methyl ester. Reaction R09543. No gene is listed for this step.
Step 2: Malonyl-[acp] methyl ester <=> 3-Ketoglutaryl-[acp] methyl ester. Malonyl-[acp] methyl ester + Malonyl-[acyl-carrier protein] <=> 3-Ketoglutaryl-[acp] methyl ester + CO2 + Acyl-carrier protein (R10115, EC 2.3.1.179, 2.3.1.41). Catalysed by 3-oxoacyl-[acyl-carrier-protein] synthase I: TJEJU_0279; 3-oxoacyl-[acyl-carrier-protein] synthase II: fabF.
Step 3: 3-Ketoglutaryl-[acp] methyl ester <=> 3-Hydroxyglutaryl-[acp] methyl ester. 3-Ketoglutaryl-[acp] methyl ester + NADPH + H+ <=> 3-Hydroxyglutaryl-[acp] methyl ester + NADP+ (R10116, EC 1.1.1.100). Catalysed by 3-oxoacyl-[acyl-carrier protein] reductase: TJEJU_1411, fabG, TJEJU_2179.
Step 4: 3-Hydroxyglutaryl-[acp] methyl ester <=> Enoylglutaryl-[acp] methyl ester. 3-Hydroxyglutaryl-[acp] methyl ester <=> Enoylglutaryl-[acp] methyl ester + H2O (R10117, EC 4.2.1.59). Catalysed by 3-hydroxyacyl-[acyl-carrier-protein] dehydratase: TJEJU_0278.
Step 5: Enoylglutaryl-[acp] methyl ester <=> Glutaryl-[acp] methyl ester. Enoylglutaryl-[acp] methyl ester + NADPH + H+ <=> Glutaryl-[acp] methyl ester + NADP+ (R10118, EC 1.3.1.10). Catalysed by enoyl-[acyl-carrier protein] reductase I: fabI.
Step 6: Glutaryl-[acp] methyl ester <=> 3-Ketopimeloyl-[acp] methyl ester. Glutaryl-[acp] methyl ester + Malonyl-[acyl-carrier protein] <=> 3-Ketopimeloyl-[acp] methyl ester + CO2 + Acyl-carrier protein (R10119, EC 2.3.1.179, 2.3.1.41). Catalysed by 3-oxoacyl-[acyl-carrier-protein] synthase I: TJEJU_0279; 3-oxoacyl-[acyl-carrier-protein] synthase II: fabF.
Step 7: 3-Ketopimeloyl-[acp] methyl ester <=> 3-Hydroxypimeloyl-[acp] methyl ester. 3-Ketopimeloyl-[acp] methyl ester + NADPH + H+ <=> 3-Hydroxypimeloyl-[acp] methyl ester + NADP+ (R10120, EC 1.1.1.100). Catalysed by 3-oxoacyl-[acyl-carrier protein] reductase: TJEJU_1411, fabG, TJEJU_2179.
Step 8: 3-Hydroxypimeloyl-[acp] methyl ester <=> Enoylpimeloyl-[acp] methyl ester. 3-Hydroxypimeloyl-[acp] methyl ester <=> Enoylpimeloyl-[acp] methyl ester + H2O (R10121, EC 4.2.1.59). Catalysed by 3-hydroxyacyl-[acyl-carrier-protein] dehydratase: TJEJU_0278.
Step 9: Enoylpimeloyl-[acp] methyl ester <=> Pimeloyl-[acyl-carrier protein] methyl ester. Enoylpimeloyl-[acp] methyl ester + NADPH + H+ <=> Pimeloyl-[acyl-carrier protein] methyl ester + NADP+ (R10122, EC 1.3.1.10). Catalysed by enoyl-[acyl-carrier protein] reductase I: fabI.
Step 10: Pimeloyl-[acyl-carrier protein] methyl ester <=> Pimeloyl-[acyl-carrier protein]. Reaction R09725. No gene is listed for this step.

Methionine biosynthesis, aspartate => homoserine => methionine (module M00017, partly present)
Step 1: L-Aspartate <=> 4-Phospho-L-aspartate. Reaction R00480 (lysC, TJEJU_2478, metXL), as in step 1 of module M00527.
Step 2: 4-Phospho-L-aspartate <=> L-Aspartate 4-semialdehyde. Reaction R02291 (asdA), as in step 2 of module M00527.
Step 3: L-Aspartate 4-semialdehyde <=> L-Homoserine. Reaction R01773 (TJEJU_2478, metXL), as in step 3 of module M00018. Alternatively: Reaction R01775 (TJEJU_2478, metXL), as in step 3 of module M00018.
Step 4: L-Homoserine <=> O-Succinyl-L-homoserine. Reaction R01777. No gene is listed for this step.
Step 5: O-Succinyl-L-homoserine <=> L-Cystathionine. Reaction R03260. No gene is listed for this step.
Step 6: From the product of step 3: L-Homoserine <=> O-Phospho-L-homoserine. Reaction R01771 (thrB), as in step 4 of module M00018.
Step 7: O-Phospho-L-homoserine <=> L-Cystathionine. Reaction R13363. No gene is listed for this step.
Step 8: L-Cystathionine <=> L-Homocysteine. L-Cystathionine + H2O <=> L-Homocysteine + Ammonia + Pyruvate (R01286, EC 4.4.1.13). Catalysed by cysteine-S-conjugate beta-lyase: TJEJU_2816, metC (TJEJU_3828).
Step 9: L-Homocysteine <=> L-Methionine. 5-Methyltetrahydrofolate + L-Homocysteine <=> Tetrahydrofolate + L-Methionine (R00946, EC 2.1.1.13). Catalysed by 5-methyltetrahydrofolate--homocysteine methyltransferase: metHb (TJEJU_3514), metHa2 (TJEJU_3516), metHa1 (TJEJU_3517).

Thiamine biosynthesis, prokaryotes, AIR (+ DXP/tyrosine) => TMP/TPP (module M00127, partly present)
Step 1: Sulfur-carrier protein <=> Adenylyl-[sulfur-carrier protein]. Reaction R07459. No gene is listed for this step.
Step 2: Adenylyl-[sulfur-carrier protein] <=> Thiocarboxy-[sulfur-carrier protein]. Reaction R07461. No gene is listed for this step.
Step 3: New starting compound: L-Tyrosine <=> Iminoglycine. L-Tyrosine + S-Adenosyl-L-methionine + Reduced acceptor <=> Iminoglycine + 4-Cresol + 5'-Deoxyadenosine + L-Methionine + Acceptor (R10246, EC 4.1.99.19). Catalysed by 2-iminoacetate synthase: thiH (TJEJU_3383).
Step 4: 1-Deoxy-D-xylulose 5-phosphate + Iminoglycine + Thiocarboxy-[sulfur-carrier protein] <=> 2-[(2R,5Z)-2-Carboxy-4-methylthiazol-5(2H)-ylidene]ethyl phosphate. 1-Deoxy-D-xylulose 5-phosphate + Iminoglycine + Thiocarboxy-[sulfur-carrier protein] <=> 2-[(2R,5Z)-2-Carboxy-4-methylthiazol-5(2H)-ylidene]ethyl phosphate + Sulfur-carrier protein + 2 H2O (R10247, EC 2.8.1.10). Catalysed by thiazole synthase: thiG (TJEJU_3385).
Step 5: 2-[(2R,5Z)-2-Carboxy-4-methylthiazol-5(2H)-ylidene]ethyl phosphate <=> 2-(2-Carboxy-4-methylthiazol-5-yl)ethyl phosphate. Reaction R09977. No gene is listed for this step.
Step 6: New starting compound: Aminoimidazole ribotide <=> 4-Amino-2-methyl-5-(phosphooxymethyl)pyrimidine. Aminoimidazole ribotide + S-Adenosyl-L-methionine <=> 4-Amino-2-methyl-5-(phosphooxymethyl)pyrimidine + 5'-Deoxyadenosine + L-Methionine + Formate + CO (R03472, EC 4.1.99.17). Catalysed by phosphomethylpyrimidine synthase: thiC (TJEJU_3390).
Step 7: 4-Amino-2-methyl-5-(phosphooxymethyl)pyrimidine <=> 4-Amino-5-hydroxymethyl-2-methylpyrimidine diphosphate. ATP + 4-Amino-2-methyl-5-(phosphooxymethyl)pyrimidine <=> ADP + 4-Amino-5-hydroxymethyl-2-methylpyrimidine diphosphate (R04509, EC 2.7.4.7). Catalysed by hydroxymethylpyrimidine/phosphomethylpyrimidine kinase: TJEJU_3388.
Step 8: 4-Amino-5-hydroxymethyl-2-methylpyrimidine diphosphate + 2-(2-Carboxy-4-methylthiazol-5-yl)ethyl phosphate <=> Thiamin monophosphate. 4-Amino-5-hydroxymethyl-2-methylpyrimidine diphosphate + 2-(2-Carboxy-4-methylthiazol-5-yl)ethyl phosphate <=> Thiamin monophosphate + Diphosphate + CO2 (R10712, EC 2.5.1.3). Catalysed by thiamine-phosphate pyrophosphorylase: thiE (TJEJU_3386), TJEJU_3389.
Step 9: Thiamin monophosphate <=> Thiamin diphosphate. ATP + Thiamin monophosphate <=> ADP + Thiamin diphosphate (R00617, EC 2.7.4.16). Catalysed by thiamine-monophosphate kinase: thiL (TJEJU_0435).

De novo pyrimidine biosynthesis, glutamine (+ PRPP) => UMP (module M00051, partly present)
Step 1: L-Glutamine <=> Carbamoyl phosphate. 2 ATP + L-Glutamine + HCO3- + H2O <=> 2 ADP + Orthophosphate + L-Glutamate + Carbamoyl phosphate (R00575, EC 6.3.5.5). Catalysed by carbamoyl-phosphate synthase large subunit: carB (TJEJU_2676); carbamoyl-phosphate synthase small subunit: carA (TJEJU_3397).
Step 2: Carbamoyl phosphate <=> N-Carbamoyl-L-aspartate. Carbamoyl phosphate + L-Aspartate <=> Orthophosphate + N-Carbamoyl-L-aspartate (R01397, EC 2.1.3.2). Catalysed by aspartate carbamoyltransferase catalytic subunit: pyrB (TJEJU_2664).
Step 3: N-Carbamoyl-L-aspartate <=> (S)-Dihydroorotate. (S)-Dihydroorotate + H2O <=> N-Carbamoyl-L-aspartate (R01993, EC 3.5.2.3). Catalysed by dihydroorotase: TJEJU_0250, pyrC (TJEJU_2762).
Step 4: (S)-Dihydroorotate <=> Orotate. (S)-Dihydroorotate + Quinone <=> Orotate + Hydroquinone (R01868, EC 1.3.5.2). Catalysed by dihydroorotate dehydrogenase: pyrD (TJEJU_1946).
Step 5: Orotate + 5-Phospho-alpha-D-ribose 1-diphosphate <=> Orotidine 5'-phosphate. Orotidine 5'-phosphate + Diphosphate <=> Orotate + 5-Phospho-alpha-D-ribose 1-diphosphate (R01870, EC 2.4.2.10). Catalysed by orotate phosphoribosyltransferase: pyrE (TJEJU_1436).
Step 6: Orotidine 5'-phosphate <=> UMP. Orotidine 5'-phosphate <=> UMP + CO2 (R00965, EC 4.1.1.23). Catalysed by orotidine-5'-phosphate decarboxylase: pyrF (TJEJU_3070).

Arginine biosynthesis, glutamate => acetylcitrulline => arginine (module M00845, partly present)
Step 1: L-Glutamate <=> N-Acetyl-L-glutamate. Reaction R00259. No gene is listed for this step.
Step 2: N-Acetyl-L-glutamate <=> N-Acetyl-L-glutamate 5-phosphate. ATP + N-Acetyl-L-glutamate <=> ADP + N-Acetyl-L-glutamate 5-phosphate (R02649, EC 2.7.2.8). Catalysed by acetylglutamate kinase: argB (TJEJU_1873).
Step 3: N-Acetyl-L-glutamate 5-phosphate <=> N-Acetyl-L-glutamate 5-semialdehyde. N-Acetyl-L-glutamate 5-semialdehyde + Orthophosphate + NADP+ <=> N-Acetyl-L-glutamate 5-phosphate + NADPH + H+ (R03443, EC 1.2.1.38). Catalysed by N-acetyl-gamma-glutamyl-phosphate reductase: argC (TJEJU_1877).
Step 4: N-Acetyl-L-glutamate 5-semialdehyde <=> N-Acetylornithine. N-Acetylornithine + 2-Oxoglutarate <=> N-Acetyl-L-glutamate 5-semialdehyde + L-Glutamate (R02283, EC 2.6.1.11). Catalysed by acetylornithine/N-succinyldiaminopimelate aminotransferase: argD, TJEJU_2358.
Step 5: N-Acetylornithine + Carbamoyl phosphate <=> N-Acetyl-L-citrulline. Reaction R07245. No gene is listed for this step.
Step 6: N-Acetyl-L-citrulline <=> L-Citrulline. N-Acetyl-L-citrulline + H2O <=> Acetate + L-Citrulline (R09107, EC 3.5.1.16). Catalysed by acetylornithine deacetylase: argE (TJEJU_1872), TJEJU_2072.
Step 7: L-Citrulline + L-Aspartate <=> N-(L-Arginino)succinate. ATP + L-Citrulline + L-Aspartate <=> AMP + Diphosphate + N-(L-Arginino)succinate (R01954, EC 6.3.4.5). Catalysed by argininosuccinate synthase: argG (TJEJU_1878).
Step 8: N-(L-Arginino)succinate <=> L-Arginine + Fumarate. N-(L-Arginino)succinate <=> Fumarate + L-Arginine (R01086, EC 4.3.2.1). Catalysed by argininosuccinate lyase: argH (TJEJU_1871).

PreQ1 biosynthesis, GTP => 7-Aminomethyl-7-deazaguanine (module M00988, partly present)
Step 1: GTP <=> Formamidopyrimidine nucleoside triphosphate. Reaction R00428 (folE1, folE2), as in step 1 of module M00126.
Step 2: Formamidopyrimidine nucleoside triphosphate <=> 2,5-Diaminopyrimidine nucleoside triphosphate. Reaction R05046 (folE1, folE2), as in step 2 of module M00126.
Step 3: 2,5-Diaminopyrimidine nucleoside triphosphate <=> 2,5-Diamino-6-(5'-triphosphoryl-3',4'-trihydroxy-2'-oxopentyl)-amino-4-oxopyrimidine. Reaction R05048 (folE1, folE2), as in step 3 of module M00126.
Step 4: 2,5-Diamino-6-(5'-triphosphoryl-3',4'-trihydroxy-2'-oxopentyl)-amino-4-oxopyrimidine <=> 7,8-Dihydroneopterin 3'-triphosphate. Reaction R04639 (folE1, folE2), as in step 4 of module M00126.
Step 5: 7,8-Dihydroneopterin 3'-triphosphate <=> 6-Carboxy-5,6,7,8-tetrahydropterin. 7,8-Dihydroneopterin 3'-triphosphate + H2O <=> 6-Carboxy-5,6,7,8-tetrahydropterin + Acetaldehyde + Triphosphate (R09959, EC 4.1.2.50). Catalysed by 6-pyruvoyltetrahydropterin/6-carboxytetrahydropterin synthase: TJEJU_1535, TJEJU_4143.
Step 6: 6-Carboxy-5,6,7,8-tetrahydropterin <=> 7-Carboxy-7-carbaguanine. 6-Carboxy-5,6,7,8-tetrahydropterin <=> 7-Carboxy-7-carbaguanine + Ammonia (R10002, EC 4.3.99.3). Catalysed by 7-carboxy-7-deazaguanine synthase: queE (TJEJU_2632).
Step 7: 7-Carboxy-7-carbaguanine <=> 7-Cyano-7-carbaguanine. Reaction R09978. No gene is listed for this step.
Step 8: 7-Cyano-7-carbaguanine <=> 7-Aminomethyl-7-carbaguanine. Reaction R07605. No gene is listed for this step.

Methylcitrate cycle (module M00982, partly present)
Step 1: Oxaloacetate + Propanoyl-CoA <=> 2-Methylcitrate. Reaction R00931. No gene is listed for this step.
Step 2: 2-Methylcitrate <=> 2-Methyl-trans-aconitate. Reaction R11263. No gene is listed for this step.
Step 3: 2-Methyl-trans-aconitate <=> (Z)-But-2-ene-1,2,3-tricarboxylate. Reaction R11264. No gene is listed for this step.
Step 4: (Z)-But-2-ene-1,2,3-tricarboxylate <=> (2S,3R)-3-Hydroxybutane-1,2,3-tricarboxylate. (2S,3R)-3-Hydroxybutane-1,2,3-tricarboxylate <=> (Z)-But-2-ene-1,2,3-tricarboxylate + H2O (R04425, EC 4.2.1.99). Catalysed by aconitate hydratase 2 / 2-methylisocitrate dehydratase: acnB; aconitate hydratase A / 2-methylisocitrate dehydratase: acnA.
Step 5: (2S,3R)-3-Hydroxybutane-1,2,3-tricarboxylate <=> Succinate. (2S,3R)-3-Hydroxybutane-1,2,3-tricarboxylate <=> Pyruvate + Succinate (R00409, EC 4.1.3.30). Catalysed by isocitrate/methylisocitrate lyase: aceA.
Step 6: Succinate <=> Fumarate. Reaction R02164 (TJEJU_4117, TJEJU_4118, TJEJU_4116), as in step 8 of module M00009.
Step 7: Fumarate <=> (S)-Malate. Reaction R01082 (fumC), as in step 9 of module M00009.
Step 8: (S)-Malate <=> Oxaloacetate. Reaction R00342 (mdh), as in step 10 of module M00009. Alternatively: Reaction R00361 (mqo), as in step 10 of module M00009.

Shikimate pathway, phosphoenolpyruvate + erythrose-4P => chorismate (module M00022, partly present)
Step 1: Phosphoenolpyruvate + D-Erythrose 4-phosphate <=> 2-Dehydro-3-deoxy-D-arabino-heptonate 7-phosphate. Reaction R01826. No gene is listed for this step.
Step 2: 2-Dehydro-3-deoxy-D-arabino-heptonate 7-phosphate <=> 3-Dehydroquinate. 2-Dehydro-3-deoxy-D-arabino-heptonate 7-phosphate <=> 3-Dehydroquinate + Orthophosphate (R03083, EC 4.2.3.4). Catalysed by 3-dehydroquinate synthase: aroB (TJEJU_2377).
Step 3: 3-Dehydroquinate <=> 3-Dehydroshikimate. 3-Dehydroquinate <=> 3-Dehydroshikimate + H2O (R03084, EC 4.2.1.10). Catalysed by 3-dehydroquinate dehydratase II: aroQ (TJEJU_1981).
Step 4: 3-Dehydroshikimate <=> Shikimate. Reaction R02413. No gene is listed for this step.
Step 5: Shikimate <=> Shikimate 3-phosphate. ATP + Shikimate <=> ADP + Shikimate 3-phosphate (R02412, EC 2.7.1.71). Catalysed by shikimate kinase: aroK (TJEJU_2027).
Step 6: Shikimate 3-phosphate <=> 5-O-(1-Carboxyvinyl)-3-phosphoshikimate. Phosphoenolpyruvate + Shikimate 3-phosphate <=> Orthophosphate + 5-O-(1-Carboxyvinyl)-3-phosphoshikimate (R03460, EC 2.5.1.19). Catalysed by 3-phosphoshikimate 1-carboxyvinyltransferase: aroA (TJEJU_3587).
Step 7: 5-O-(1-Carboxyvinyl)-3-phosphoshikimate <=> Chorismate. 5-O-(1-Carboxyvinyl)-3-phosphoshikimate <=> Chorismate + Orthophosphate (R01714, EC 4.2.3.5). Catalysed by chorismate synthase: aroC (TJEJU_3343).

Leucine degradation, leucine => acetoacetate + acetyl-CoA (module M00036, partly present)
Step 1: L-Leucine <=> 4-Methyl-2-oxopentanoate. L-Leucine + 2-Oxoglutarate <=> 4-Methyl-2-oxopentanoate + L-Glutamate (R01090, EC 2.6.1.42). Catalysed by branched-chain amino acid aminotransferase: ilvE, TJEJU_3658.
Step 2: 4-Methyl-2-oxopentanoate + Enzyme N6-(lipoyl)lysine => [Dihydrolipoyllysine-residue (2-methylpropanoyl)transferase] S-(3-methylbutanoyl)dihydrolipoyllysine. Reaction R07601 then R07602. No gene is listed for this step.
Step 3: [Dihydrolipoyllysine-residue (2-methylpropanoyl)transferase] S-(3-methylbutanoyl)dihydrolipoyllysine <=> 3-Methylbutanoyl-CoA + Enzyme N6-(dihydrolipoyl)lysine. Reaction R04097. No gene is listed for this step.
Step 4: Enzyme N6-(dihydrolipoyl)lysine <=> Enzyme N6-(lipoyl)lysine. Reaction R07618 (lpdA2, lpdA1), as in step 6 of module M00009.
Step 5: From the product of step 3: 3-Methylbutanoyl-CoA <=> 3-Methylcrotonyl-CoA. 3-Methylbutanoyl-CoA + FAD <=> 3-Methylcrotonyl-CoA + FADH2 (R04095, EC 1.3.8.7). Catalysed by acyl-CoA dehydrogenase: acads.
Step 6: 3-Methylcrotonyl-CoA <=> 3-Methylglutaconyl-CoA. ATP + 3-Methylcrotonyl-CoA + HCO3- <=> ADP + Orthophosphate + 3-Methylglutaconyl-CoA (R04138, EC 6.4.1.4). Catalysed by 3-methylcrotonyl-CoA carboxylase beta subunit: TJEJU_1366.
Step 7: 3-Methylglutaconyl-CoA <=> (S)-3-Hydroxy-3-methylglutaryl-CoA. Reaction R02085. No gene is listed for this step.
Step 8: (S)-3-Hydroxy-3-methylglutaryl-CoA <=> Acetoacetate. (S)-3-Hydroxy-3-methylglutaryl-CoA <=> Acetyl-CoA + Acetoacetate (R01360, EC 4.1.3.4). Catalysed by hydroxymethylglutaryl-CoA lyase: TJEJU_2330.

Pyrimidine deoxyribonucleotide biosynthesis, UDP => dTTP (module M00938, partly present)
Step 1: UDP <=> dUDP. Reaction R02018 (TJEJU_4048, TJEJU_4047), as in step 7 of module M00053.
Step 2: dUDP <=> dUTP. Reaction R02331 (ndk), as in step 8 of module M00053.
Step 3: dUTP <=> dUMP. dUTP + H2O <=> dUMP + Diphosphate (R02100, EC 3.6.1.23). Catalysed by dUTP diphosphatase: dut (TJEJU_4159).
Step 4: dUMP <=> dTMP. dUMP + 5,10-Methylenetetrahydrofolate <=> Dihydrofolate + dTMP (R02101, EC 2.1.1.45). Catalysed by thymidylate synthase: thyA (TJEJU_0833).
Step 5: dTMP <=> dTDP. Reaction R02094. No gene is listed for this step.
Step 6: dTDP <=> dTTP. ATP + dTDP <=> ADP + dTTP (R02093, EC 2.7.4.6). Catalysed by nucleoside-diphosphate kinase: ndk.

Tyrosine degradation, tyrosine => homogentisate (module M00044, partly present)
Step 1: L-Tyrosine <=> 3-(4-Hydroxyphenyl)pyruvate. L-Tyrosine + 2-Oxoglutarate <=> 3-(4-Hydroxyphenyl)pyruvate + L-Glutamate (R00734, EC 2.6.1.1, 2.6.1.9). Catalysed by aspartate aminotransferase: aspC2 (TJEJU_2613), aspC (TJEJU_3740); histidinol-phosphate aminotransferase: hisC.
Step 2: 3-(4-Hydroxyphenyl)pyruvate <=> Homogentisate. 3-(4-Hydroxyphenyl)pyruvate + Oxygen <=> Homogentisate + CO2 (R02521, EC 1.13.11.27). Catalysed by 4-hydroxyphenylpyruvate dioxygenase: hpd (TJEJU_3972).
Step 3: Homogentisate <=> 4-Maleylacetoacetate. Homogentisate + Oxygen <=> 4-Maleylacetoacetate (R02519, EC 1.13.11.5). Catalysed by homogentisate 1,2-dioxygenase: TJEJU_3974.
Step 4: 4-Maleylacetoacetate <=> 4-Fumarylacetoacetate. Reaction R03181. No gene is listed for this step.
Step 5: 4-Fumarylacetoacetate <=> Acetoacetate + Fumarate. Acetoacetate + Fumarate <=> 4-Fumarylacetoacetate + H2O (R01364, EC 3.7.1.2). Catalysed by fumarylacetoacetase: TJEJU_2266.

Pantothenate biosynthesis, valine/L-aspartate => pantothenate (module M00119, partly present)
Step 1: L-Valine <=> 3-Methyl-2-oxobutanoic acid. Reaction R01214 (ilvE, TJEJU_3658), as in step 5 of module M00019.
Step 2: 3-Methyl-2-oxobutanoic acid <=> 2-Dehydropantoate. 5,10-Methylenetetrahydrofolate + 3-Methyl-2-oxobutanoic acid + H2O <=> Tetrahydrofolate + 2-Dehydropantoate (R01226, EC 2.1.2.11). Catalysed by 3-methyl-2-oxobutanoate hydroxymethyltransferase: panB (TJEJU_3806).
Step 3: 2-Dehydropantoate <=> (R)-Pantoate. Reaction R02472. No gene is listed for this step.
Step 4: New starting compound: L-Aspartate <=> beta-Alanine. L-Aspartate <=> beta-Alanine + CO2 (R00489, EC 4.1.1.11). Catalysed by aspartate 1-decarboxylase: panD (TJEJU_0239).
Step 5: (R)-Pantoate + beta-Alanine <=> Pantothenate. ATP + (R)-Pantoate + beta-Alanine <=> AMP + Diphosphate + Pantothenate (R02473, EC 6.3.2.1). Catalysed by pantoate--beta-alanine ligase: panC (TJEJU_0238).

C5 isoprenoid biosynthesis, mevalonate pathway (module M00095, partly present)
Step 1: Acetyl-CoA <=> Acetoacetyl-CoA. Reaction R00238 (thlA, fadA), as in step 28 of module M00087.
Step 2: Acetoacetyl-CoA + Acetyl-CoA <=> (S)-3-Hydroxy-3-methylglutaryl-CoA. Reaction R01978. No gene is listed for this step.
Step 3: (S)-3-Hydroxy-3-methylglutaryl-CoA <=> (R)-Mevalonate. Reaction R02082. No gene is listed for this step.
Step 4: (R)-Mevalonate <=> (R)-5-Phosphomevalonate. ATP + (R)-Mevalonate <=> ADP + (R)-5-Phosphomevalonate (R02245, EC 2.7.1.36). Catalysed by mevalonate kinase: TJEJU_1036.
Step 5: (R)-5-Phosphomevalonate <=> (R)-5-Diphosphomevalonate. Reaction R03245. No gene is listed for this step.
Step 6: (R)-5-Diphosphomevalonate <=> Isopentenyl diphosphate. ATP + (R)-5-Diphosphomevalonate <=> ADP + Orthophosphate + Isopentenyl diphosphate + CO2 (R01121, EC 4.1.1.33). Catalysed by diphosphomevalonate decarboxylase: mvaD (TJEJU_1038).
Step 7: Isopentenyl diphosphate <=> Dimethylallyl diphosphate (R01123, EC 5.3.3.2). Catalysed by isopentenyl-diphosphate Delta-isomerase: idi (TJEJU_1534), TJEJU_2736.

Semi-phosphorylative Entner-Doudoroff pathway, gluconate => glycerate-3P (module M00308, partly present)
Step 1: D-Gluconic acid <=> 2-Dehydro-3-deoxy-D-gluconate. Reaction R01538. No gene is listed for this step.
Step 2: 2-Dehydro-3-deoxy-D-gluconate <=> 2-Dehydro-3-deoxy-6-phospho-D-gluconate. ATP + 2-Dehydro-3-deoxy-D-gluconate <=> ADP + 2-Dehydro-3-deoxy-6-phospho-D-gluconate (R01541, EC 2.7.1.45). Catalysed by 2-dehydro-3-deoxygluconokinase: kdgK2 (TJEJU_2485), kdgK (TJEJU_2951).
Step 3: 2-Dehydro-3-deoxy-6-phospho-D-gluconate <=> D-Glyceraldehyde 3-phosphate + Pyruvate (R05605, EC 4.1.2.14). Catalysed by 2-dehydro-3-deoxyphosphogluconate aldolase / (4S)-4-hydroxy-2-oxoglutarate aldolase: kdgA (TJEJU_2484), dgoA (TJEJU_2913), TJEJU_2950.
Step 4: D-Glyceraldehyde 3-phosphate <=> 3-Phospho-D-glyceroyl phosphate. Reaction R01061 (gapA3, gapA2), as in step 5 of module M00003.
Step 5: 3-Phospho-D-glyceroyl phosphate <=> 3-Phospho-D-glycerate. Reaction R01512 (pgk), as in step 4 of module M00003.

UDP-MurNAc biosynthesis, Fru-6P => UDP-MurNAc (module M00995, partly present)
Step 1: D-Fructose 6-phosphate <=> D-Glucosamine 6-phosphate. L-Glutamine + D-Fructose 6-phosphate <=> L-Glutamate + D-Glucosamine 6-phosphate (R00768, EC 2.6.1.16). Catalysed by glutamine---fructose-6-phosphate transaminase (isomerizing): glmS (TJEJU_0235).
Step 2: D-Glucosamine 6-phosphate <=> alpha-D-Glucosamine 1-phosphate. Reaction R02060. No gene is listed for this step.
Step 3: alpha-D-Glucosamine 1-phosphate <=> N-Acetyl-alpha-D-glucosamine 1-phosphate. Reaction R05332. No gene is listed for this step.
Step 4: N-Acetyl-alpha-D-glucosamine 1-phosphate <=> UDP-N-acetyl-alpha-D-glucosamine. Reaction R00416. No gene is listed for this step.
Step 5: UDP-N-acetyl-alpha-D-glucosamine <=> UDP-N-acetyl-3-(1-carboxyvinyl)-D-glucosamine. Phosphoenolpyruvate + UDP-N-acetyl-alpha-D-glucosamine <=> UDP-N-acetyl-3-(1-carboxyvinyl)-D-glucosamine + Orthophosphate (R00660, EC 2.5.1.7). Catalysed by UDP-N-acetylglucosamine 1-carboxyvinyltransferase: murA (TJEJU_2511).
Step 6: UDP-N-acetyl-3-(1-carboxyvinyl)-D-glucosamine <=> UDP-N-acetylmuramate. UDP-N-acetylmuramate + NAD+ <=> UDP-N-acetyl-3-(1-carboxyvinyl)-D-glucosamine + NADH + H+ (R03191, EC 1.3.1.98). Catalysed by UDP-N-acetylmuramate dehydrogenase: murB (TJEJU_2614). Alternatively: UDP-N-acetylmuramate + NADP+ <=> UDP-N-acetyl-3-(1-carboxyvinyl)-D-glucosamine + NADPH + H+ (R03192, EC 1.3.1.98). Catalysed by UDP-N-acetylmuramate dehydrogenase: murB.

UDP-ManNAc3NAcA biosynthesis, UDP-GlcNAc => UDP-ManNAc3NAcA (module M01035, partly present)
Step 1: UDP-N-acetyl-alpha-D-glucosamine <=> UDP-N-acetyl-2-amino-2-deoxy-D-glucuronate. Reaction R00421 (TJEJU_1137), as in step 1 of module M01036.
Step 2: UDP-N-acetyl-2-amino-2-deoxy-D-glucuronate <=> UDP-2-acetamido-2-deoxy-alpha-D-ribo-hex-3-uluronate. UDP-N-acetyl-2-amino-2-deoxy-D-glucuronate + NAD+ <=> UDP-2-acetamido-2-deoxy-alpha-D-ribo-hex-3-uluronate + NADH + H+ (R10140, EC 1.1.1.335). Catalysed by UDP-N-acetyl-2-amino-2-deoxyglucuronate dehydrogenase: wbpB (TJEJU_1135).
Step 3: UDP-2-acetamido-2-deoxy-alpha-D-ribo-hex-3-uluronate <=> UDP-2-acetamido-3-amino-2,3-dideoxy-alpha-D-glucuronate. UDP-2-acetamido-2-deoxy-alpha-D-ribo-hex-3-uluronate + L-Glutamate <=> UDP-2-acetamido-3-amino-2,3-dideoxy-alpha-D-glucuronate + 2-Oxoglutarate (R10141, EC 2.6.1.98). Catalysed by UDP-2-acetamido-2-deoxy-ribo-hexuluronate aminotransferase: degT (TJEJU_0894).
Step 4: UDP-2-acetamido-3-amino-2,3-dideoxy-alpha-D-glucuronate <=> UDP-2,3-diacetamido-2,3-dideoxy-alpha-D-glucuronate. Acetyl-CoA + UDP-2-acetamido-3-amino-2,3-dideoxy-alpha-D-glucuronate <=> CoA + UDP-2,3-diacetamido-2,3-dideoxy-alpha-D-glucuronate (R10100, EC 2.3.1.201). Catalysed by UDP-2-acetamido-3-amino-2,3-dideoxy-glucuronate N-acetyltransferase: wbpD (TJEJU_1134).
Step 5: UDP-2,3-diacetamido-2,3-dideoxy-alpha-D-glucuronate <=> UDP-2,3-diacetamido-2,3-dideoxy-alpha-D-mannuronate. Reaction R09600. No gene is listed for this step.

Phenylalanine biosynthesis, chorismate => phenylpyruvate => phenylalanine (module M00024, partly present)
Step 1: Chorismate <=> Prephenate (R01715, EC 5.4.99.5). Catalysed by chorismate mutase: aroGH (TJEJU_3683).
Step 2: Prephenate <=> Phenylpyruvate. Prephenate <=> Phenylpyruvate + H2O + CO2 (R01373, EC 4.2.1.51). Catalysed by prephenate dehydratase: pheA (TJEJU_3680).
Step 3: Phenylpyruvate <=> L-Phenylalanine. L-Phenylalanine + 2-Oxoglutarate <=> Phenylpyruvate + L-Glutamate (R00694, EC 2.6.1.1, 2.6.1.9). Catalysed by aspartate aminotransferase: aspC2, aspC; histidinol-phosphate aminotransferase: hisC.

Methionine degradation (module M00035, partly present)
Step 1: L-Methionine <=> S-Adenosyl-L-methionine. Orthophosphate + Diphosphate + S-Adenosyl-L-methionine <=> ATP + L-Methionine + H2O (R00177, EC 2.5.1.6). Catalysed by S-adenosylmethionine synthetase: metK (TJEJU_3670).
Step 2: S-Adenosyl-L-methionine <=> S-Adenosyl-L-homocysteine. Reaction R04858. No gene is listed for this step.
Step 3: S-Adenosyl-L-homocysteine <=> L-Homocysteine. S-Adenosyl-L-homocysteine + H2O <=> Adenosine + L-Homocysteine (R00192, EC 3.13.2.1). Catalysed by adenosylhomocysteinase: ahcY (TJEJU_0813).
Step 4: L-Serine + L-Homocysteine <=> L-Cystathionine. L-Serine + L-Homocysteine <=> L-Cystathionine + H2O (R01290, EC 4.2.1.22). Catalysed by cystathionine beta-synthase: TJEJU_2628, cysK (TJEJU_2685).

Polyamine biosynthesis, arginine => agmatine => putrescine => spermidine (module M00133, partly present)
Step 1: L-Arginine <=> Agmatine. L-Arginine <=> Agmatine + CO2 (R00566, EC 4.1.1.19). Catalysed by arginine decarboxylase: TJEJU_2080.
Step 2: Agmatine <=> Putrescine. Reaction R01157. No gene is listed for this step.
Step 3: New starting compound: S-Adenosyl-L-methionine <=> S-Adenosylmethioninamine. S-Adenosyl-L-methionine + H+ <=> S-Adenosylmethioninamine + CO2 (R00178, EC 4.1.1.50). Catalysed by S-adenosylmethionine decarboxylase: speH (TJEJU_2371).
Step 4: S-Adenosylmethioninamine + Putrescine <=> Spermidine. S-Adenosylmethioninamine + Putrescine <=> 5'-Methylthioadenosine + Spermidine (R01920, EC 2.5.1.16). Catalysed by spermidine synthase: speE (TJEJU_2370).

C1-unit interconversion, prokaryotes (module M00140, partly present)
Step 1: Tetrahydrofolate <=> 5,10-Methylenetetrahydrofolate. 5,10-Methylenetetrahydrofolate + Glycine + H2O <=> Tetrahydrofolate + L-Serine (R00945, EC 2.1.2.1). Catalysed by glycine hydroxymethyltransferase: glyA (TJEJU_2374).
Step 2: 5,10-Methylenetetrahydrofolate <=> 5,10-Methenyltetrahydrofolate. 5,10-Methylenetetrahydrofolate + NADP+ <=> 5,10-Methenyltetrahydrofolate + NADPH (R01220, EC 1.5.1.5). Catalysed by methylenetetrahydrofolate dehydrogenase (NADP+) / methenyltetrahydrofolate cyclohydrolase: folD (TJEJU_2438).
Step 3: 5,10-Methenyltetrahydrofolate <=> 10-Formyltetrahydrofolate. 5,10-Methenyltetrahydrofolate + H2O <=> 10-Formyltetrahydrofolate + H+ (R01655, EC 3.5.4.9). Catalysed by methylenetetrahydrofolate dehydrogenase (NADP+) / methenyltetrahydrofolate cyclohydrolase: folD.
Step 4: 10-Formyltetrahydrofolate <=> Tetrahydrofolate. Reaction R00943. No gene is listed for this step.

Isoleucine biosynthesis, pyruvate => 2-oxobutanoate (module M00535, partly present)
Step 1: Pyruvate <=> (R)-2-Methylmalate. Reaction R07399. No gene is listed for this step.
Step 2: (R)-2-Methylmalate <=> 2-Methylmaleate. (R)-2-Methylmalate <=> 2-Methylmaleate + H2O (R03896, EC 4.2.1.35). Catalysed by 3-isopropylmalate/(R)-2-methylmalate dehydratase large subunit: leuC; 3-isopropylmalate/(R)-2-methylmalate dehydratase small subunit: leuD.
Step 3: 2-Methylmaleate <=> D-erythro-3-Methylmalate. 2-Methylmaleate + H2O <=> D-erythro-3-Methylmalate (R03898, EC 4.2.1.35). Catalysed by 3-isopropylmalate/(R)-2-methylmalate dehydratase large subunit: leuC; 3-isopropylmalate/(R)-2-methylmalate dehydratase small subunit: leuD.
Step 4: D-erythro-3-Methylmalate <=> 2-Oxobutanoate. 2-Oxobutanoate + CO2 + NADH + H+ <=> D-erythro-3-Methylmalate + NAD+ (R00994, EC 1.1.1.85). Catalysed by 3-isopropylmalate dehydrogenase: leuB.

Hydroxyproline degradation, trans-4-hydroxy-L-proline => 2-oxoglutarate (module M00948, partly present)
Step 1: Hydroxyproline <=> cis-4-Hydroxy-D-proline (R03296, EC 5.1.1.8). Catalysed by 4-hydroxyproline epimerase: TJEJU_3627.
Step 2: cis-4-Hydroxy-D-proline <=> 1-Pyrroline-4-hydroxy-2-carboxylate. Reaction R11428. No gene is listed for this step.
Step 3: 1-Pyrroline-4-hydroxy-2-carboxylate <=> 2,5-Dioxopentanoate. 1-Pyrroline-4-hydroxy-2-carboxylate + H2O <=> 2,5-Dioxopentanoate + Ammonia (R02280, EC 3.5.4.22). Catalysed by 1-pyrroline-4-hydroxy-2-carboxylate deaminase: TJEJU_3629.
Step 4: 2,5-Dioxopentanoate <=> 2-Oxoglutarate. 2,5-Dioxopentanoate + NADP+ + H2O <=> 2-Oxoglutarate + NADPH + H+ (R00264, EC 1.2.1.26, 1.2.1.3). Catalysed by aldehyde dehydrogenase (NAD+): ywdH (TJEJU_0990); 2,5-dioxopentanoate dehydrogenase: TJEJU_3628.
